Lactobacillus capillatus DSM 19910 (Tjmoutinho/Lactobacillus): Phenylalanine, tyrosine and tryptophan biosynthesis
Organism: Liquorilactobacillus capillatus DSM 19910
17 reactions and 17 genes.
The model file names no subsystems; reactions are grouped by the subsystem or pathway that their identifiers have in BiGG, VMH, KEGG or MetaCyc, so a group may be only a fragment of its pathway.

1. ATP:shikimate 3-phosphotransferase (rxn01739_c), EC 2.7.1.71
   ATP + Shikimate ⇌ ADP + H+ + 3-phosphoshikimate  (cytosol)
   Genes: 1423731_._3_._peg_._1735

2. Phosphoenolpyruvate:3-phosphoshikimate 5-O-(1-carboxyvinyl)-transferase (rxn02476_c), EC 2.5.1.19
   Phosphoenolpyruvate + 3-phosphoshikimate → Phosphate + 5-O--1-Carboxyvinyl-3-phosphoshikimate  (cytosol)

3. 5-O-(1-Carboxyvinyl)-3-phosphoshikimate phosphate-lyase (chorismate-forming) (rxn01255_c), EC 4.2.3.5
   5-O--1-Carboxyvinyl-3-phosphoshikimate → Phosphate + Chorismate  (cytosol)
   Genes: 1423731_._3_._peg_._1739

4. Chorismate pyruvate-lyase (amino-accepting) (rxn00727_c), EC 4.1.3.27
   L-Glutamine + Chorismate → Pyruvate + L-Glutamate + H+ + Anthranilate  (cytosol)
   Genes: 1423731_._3_._peg_._1070 and 1423731_._3_._peg_._1071

5. N-(5-Phospho-D-ribosyl)anthranilate:pyrophosphate phosphoribosyl-transferase (rxn00791_c), EC 2.4.2.18
   Anthranilate + PRPP → PPi + H+ + N-5-phosphoribosyl-anthranilate  (cytosol)
   Genes: 1423731_._3_._peg_._1069

6. N-(5-Phospho-beta-D-ribosyl)anthranilate ketol-isomerase (rxn02508_c), EC 5.3.1.24
   N-5-phosphoribosyl-anthranilate ⇌ 1-(2-carboxyphenylamino)-1-deoxyribulose 5-phosphate  (cytosol)
   Genes: 1423731_._3_._peg_._1067

7. 1-(2-Carboxyphenylamino)-1-deoxy-D-ribulose-5-phosphate carboxy-lyase(cyclizing) (rxn02507_c), EC 4.1.1.48
   H+ + 1-(2-carboxyphenylamino)-1-deoxyribulose 5-phosphate → H2O + CO2 + Indoleglycerol phosphate  (cytosol)
   Genes: 1423731_._3_._peg_._1068

8. (1S,2R)-1-C-(indol-3-yl)glycerol 3-phosphate D-glyceraldehyde-3-phosphate-lyase (rxn01682_c), EC 4.1.2.8, 4.2.1.20
   Indoleglycerol phosphate ⇌ Glyceraldehyde3-phosphate + indol  (cytosol)
   Genes: (1423731_._3_._peg_._1066 or 1423731_._3_._peg_._1298) and 1423731_._3_._peg_._1065

9. L-serine hydro-lyase (adding indole; L-tryptophan-forming) (rxn00474_c), EC 4.2.1.122, 4.2.1.20
   L-Serine + indol → H2O + L-Tryptophan  (cytosol)
   Genes: (1423731_._3_._peg_._1066 or 1423731_._3_._peg_._1298) and 1423731_._3_._peg_._1065

10. chorismate pyruvate-lyase (amino-accepting; anthranilate-forming) (rxn00726_c), EC 4.1.3.27
   NH3 + Chorismate → H2O + Pyruvate + H+ + Anthranilate  (cytosol)
   Genes: 1423731_._3_._peg_._1070 and 1423731_._3_._peg_._1071

11. Shikimate:NADP+ 3-oxidoreductase (rxn01740_c), EC 1.1.1.25, 1.1.1.282
   NADP + Shikimate ⇌ NADPH + H+ + 3-Dehydroshikimate  (cytosol)
   Genes: 1423731_._3_._peg_._1786

12. L-arogenate:2-oxoglutarate aminotransferase (rxn01270_c), EC 2.6.1.57, 2.6.1.78
   Oxaloacetate + Pretyrosine ⇌ L-Aspartate + Prephenate  (cytosol)
   Genes: 1423731_._3_._peg_._1048 or 1423731_._3_._peg_._1226

13. Prephenate:NAD+ oxidoreductase(decarboxylating) (rxn01268_c), EC 1.3.1.12
   NAD + Prephenate → NADH + CO2 + p-hydroxyphenylpyruvate  (cytosol)
   Genes: 1423731_._3_._peg_._1736

14. Prephenate:NADP+ oxidoreductase(decarboxylating) (rxn01269_c), EC 1.3.1.13
   NADP + Prephenate → NADPH + CO2 + p-hydroxyphenylpyruvate  (cytosol)
   Genes: 1423731_._3_._peg_._1736

15. Phosphoenolpyruvate:D-erythrose-4-phosphate C-(1-carboxyvinyl)transferase (phosphate hydrolysing, 2-carboxy-2-oxoethyl-forming) (rxn01332_c), EC 2.5.1.54, 4.1.2.15
   H2O + Phosphoenolpyruvate + D-Erythrose4-phosphate → Phosphate + DAHP  (cytosol)
   Genes: 1423731_._3_._peg_._1787

16. 2-Dehydro-3-deoxy-D-arabino-heptonate 7-phosphate phosphate-lyase (cyclyzing) (rxn02212_c), EC 4.2.3.4
   DAHP → Phosphate + 5-Dehydroquinate  (cytosol)
   Genes: 1423731_._3_._peg_._1788

17. 3-Dehydroquinate hydro-lyase (rxn02213_c), EC 4.2.1.10
   5-Dehydroquinate → H2O + 3-Dehydroshikimate  (cytosol)
   Genes: 1423731_._3_._peg_._2031